Cardiolipin Biosynthesis CL(8:0/a-15:0/i-24:0/25:0) (PW365225)

Organism: Homo sapiens
Category: Metabolic

Description
Cardiolipin (CL) is an important component of the inner mitochondrial membrane where it constitutes about 20% of the total lipid composition. It is essential for the optimal function of numerous enzymes that are involved in mitochondrial energy metabolism (Wikipedia). Cardiolipin biosynthesis occurs mainly in the mitochondria, but there also exists an alternative synthesis route for CDP-diacylglycerol that takes place in the endoplasmic reticulum. This second route may supplement this pathway. All membrane-localized enzymes are coloured dark green in the image. First, dihydroxyacetone phosphate (or glycerone phosphate) from glycolysis is used by the cytosolic enzyme glycerol-3-phosphate dehydrogenase [NAD(+)] to synthesize sn-glycerol 3-phosphate. Second, the mitochondrial outer membrane enzyme glycerol-3-phosphate acyltransferase esterifies an acyl-group to the sn-1 position of sn-glycerol 3-phosphate to form 1-acyl-sn-glycerol 3-phosphate (lysophosphatidic acid or LPA). Third, the enzyme 1-acyl-sn-glycerol-3-phosphate acyltransferase converts LPA into phosphatidic acid (PA or 1,2-diacyl-sn-glycerol 3-phosphate) by esterifying an acyl-group to the sn-2 position of the glycerol backbone. PA is then transferred to the inner mitochondrial membrane to continue cardiolipin synthesis. Fourth, magnesium-dependent phosphatidate cytidylyltransferase catalyzes the conversion of PA into CDP-diacylglycerol. Fifth, CDP-diacylglycerol--glycerol-3-phosphate 3-phosphatidyltransferase synthesizes phosphatidylglycerophosphate (PGP). Sixth, phosphatidylglycerophosphatase and protein-tyrosine phosphatase dephosphorylates PGP to form phosphatidylglycerol (PG). Last, cardiolipin synthase catalyzes the synthesis of cardiolipin by transferring a phosphatidyl group from a second CDP-diacylglycerol to PG. It requires a divalent metal cation cofactor.

Reactions among these elements
1. Dihydroxyacetone phosphate + NADH => Glycerol 3-phosphate + NAD; catalyst: Glycerol-3-phosphate dehydrogenase [NAD(+)], cytoplasmic (GPD1)
2. Octanoyl-CoA + Glycerol 3-phosphate => Coenzyme A + LysoPA(8:0/0:0); catalyst: Glycerol-3-phosphate acyltransferase (GPAM)
3. LysoPA(8:0/0:0) + Anteisopentadecanoyl-CoA => Coenzyme A + PA(8:0/a-15:0); catalyst: 1-Acyl-sn-glycerol-3-phosphate acyltransferase epsilon

Proteins
Glycerol-3-phosphate dehydrogenase [NAD(+)], cytoplasmic (GPD1, P21695); 1-Acyl-sn-glycerol-3-phosphate acyltransferase epsilon (AGPAT5, Q9NUQ2); Phosphatidate cytidylyltransferase 2 (CDS2, O95674); CDP-diacylglycerol--glycerol-3-phosphate 3-phosphatidyltransferase, mitochondrial (PGS1, Q32NB8); Phosphatidylglycerophosphatase and protein-tyrosine phosphatase 1 (PTPMT1, Q8WUK0); Cardiolipin synthase (CRLS1, Q9UJA2); Glycerol-3-phosphate acyltransferase

Genes in the diagram
GPAM

Metabolites
Anteisopentadecanoyl-CoA; Coenzyme A; Cytidine monophosphate; Cytidine triphosphate; Dihydroxyacetone phosphate; Glycerol 3-phosphate; Hydrogen Ion; LysoPA(8:0/0:0); NAD; NADH; Octanoyl-CoA; PA(8:0/a-15:0); PG(16:0/16:0); Phosphate; Pyrophosphate; Water

References
PMID 16678169, PMID 21173190, PMID 22409430, PMID 16460752